O-Antigen nucleotide sugar biosynthesis - Staphylococcus aureus subsp. aureus MRSA252 (MRSA)
KEGG pathway sar00541
Organism: Staphylococcus aureus subsp. aureus MRSA252 (MRSA) (Prokaryotes > Bacteria > Bacilli > Staphylococcus)
The steps and any description are KEGG's general ones. This genome's genes are matched to them by orthology.
Class: Metabolism > Glycan biosynthesis and metabolism

UDP-L-FucNAc biosynthesis, UDP-GlcNAc => UDP-L-FucNAc (module M00923, complete in this genome):
1. UDP-N-acetyl-alpha-D-glucosamine => UDP-2-acetamido-2,6-dideoxy-beta-L-arabino-hexos-4-ulose. UDP-N-acetyl-alpha-D-glucosamine <=> UDP-2-acetamido-2,6-dideoxy-beta-L-arabino-hexos-4-ulose + H2O (R09697, EC 4.2.1.115). Catalysed by UDP-N-acetylglucosamine 4,6-dehydratase: capE (SAR0155).
2. UDP-2-acetamido-2,6-dideoxy-beta-L-arabino-hexos-4-ulose <=> UDP-2-acetamido-2,6-dideoxy-beta-L-lyxo-4-hexulose (R12553, EC 1.1.1.367). Catalysed by UDP-2-acetamido-2,6-beta-L-arabino-hexul-4-ose reductase: capF (SAR0156).
3. UDP-2-acetamido-2,6-dideoxy-beta-L-lyxo-4-hexulose => UDP-2-acetamido-2,6-dideoxy-beta-L-talose. UDP-2-acetamido-2,6-dideoxy-beta-L-lyxo-4-hexulose + NADPH + H+ <=> UDP-2-acetamido-2,6-dideoxy-beta-L-talose + NADP+ (R12552, EC 1.1.1.367). Catalysed by UDP-2-acetamido-2,6-beta-L-arabino-hexul-4-ose reductase: capF.
4. UDP-2-acetamido-2,6-dideoxy-beta-L-talose <=> UDP-N-acetyl-beta-L-fucosamine (R10676, EC 5.1.3.28). Catalysed by UDP-N-acetyl-L-fucosamine synthase: capG (SAR0157).

UDP-ManNAcA biosynthesis, UDP-GlcNAc => UDP-ManNAcA (module M01014, complete in this genome):
1. UDP-N-acetyl-alpha-D-glucosamine <=> UDP-N-acetyl-D-mannosamine (R00420, EC 5.1.3.14). Catalysed by UDP-N-acetylglucosamine 2-epimerase (non-hydrolysing): capP (SAR0166), mnaA (SAR2199).
2. UDP-N-acetyl-D-mannosamine => UDP-N-acetyl-D-mannosaminouronate. UDP-N-acetyl-D-mannosamine + 2 NAD+ + H2O <=> UDP-N-acetyl-D-mannosaminouronate + 2 NADH + 2 H+ (R03317, EC 1.1.1.336). Catalysed by UDP-N-acetyl-D-mannosaminuronic acid dehydrogenase: capO (SAR0165).

Further reactions:
* UDP-N-acetyl-alpha-D-glucosamine => UDP-2-acetamido-4-dehydro-2,6-dideoxyglucose. UDP-N-acetyl-alpha-D-glucosamine <=> UDP-2-acetamido-4-dehydro-2,6-dideoxyglucose + H2O (R10266, EC 4.2.1.135). Catalysed by UDP-N-acetylglucosamine 4,6-dehydratase: capD (SAR0154).
* D-Glucose 1-phosphate <=> UDP-glucose. UTP + D-Glucose 1-phosphate <=> Diphosphate + UDP-glucose (R00289, EC 2.7.7.9). Catalysed by UTP--glucose-1-phosphate uridylyltransferase: gtaB (SAR2579).
* N-Acetyl-alpha-D-glucosamine 1-phosphate => UDP-N-acetyl-alpha-D-glucosamine. UTP + N-Acetyl-alpha-D-glucosamine 1-phosphate <=> Diphosphate + UDP-N-acetyl-alpha-D-glucosamine (R00416, EC 2.7.7.23). Catalysed by bifunctional UDP-N-acetylglucosamine pyrophosphorylase / glucosamine-1-phosphate N-acetyltransferase: gcaD (SAR0500).

Other genes on the map:
* SAR0130: NAD dependent epimerase/dehydratase family protein [K01784; EC 5.1.3.2]
* SAR2231: putative mannose-6-phosphate isomerase [K01809; EC 5.3.1.8]
* pmi (SAR2721): mannose-6-phosphate isomerase [K01809; EC 5.3.1.8]

Modules complete in this genome:
* UDP-L-FucNAc biosynthesis, UDP-GlcNAc => UDP-L-FucNAc (M00923)
* UDP-ManNAcA biosynthesis, UDP-GlcNAc => UDP-ManNAcA (M01014)
